# Phosphonate and phosphinate metabolism - Pseudomonas aeruginosa PAO581
KEGG pathway paeo00440
Organism: Pseudomonas aeruginosa PAO581 (Prokaryotes > Bacteria > other Gammaproteobacteria > Pseudomonas)
The steps and any description are KEGG's general ones. This genome's genes are matched to them by orthology.
Class: Metabolism > Metabolism of other amino acids

Reactions
  Phosphonoacetaldehyde => Acetaldehyde. Phosphonoacetaldehyde + H2O <=> Acetaldehyde + Orthophosphate (R00747, EC 3.11.1.1). Catalysed by phosphonoacetaldehyde hydrolase: phnX (M801_1350).
  Methylphosphonate => alpha-D-Ribose 1-methylphosphonate 5-triphosphate. ATP + Methylphosphonate <=> alpha-D-Ribose 1-methylphosphonate 5-triphosphate + Adenine (R10185, EC 2.7.8.37). Catalysed by alpha-D-ribose 1-methylphosphonate 5-triphosphate synthase subunit PhnL: phnL (M801_3360); alpha-D-ribose 1-methylphosphonate 5-triphosphate synthase subunit PhnI: M801_3363; alpha-D-ribose 1-methylphosphonate 5-triphosphate synthase subunit PhnH: phnH (M801_3364); alpha-D-ribose 1-methylphosphonate 5-triphosphate synthase subunit PhnG: phnG (M801_3365).
  alpha-D-Ribose 1-methylphosphonate 5-triphosphate => alpha-D-Ribose 1-methylphosphonate 5-phosphate. alpha-D-Ribose 1-methylphosphonate 5-triphosphate + H2O <=> alpha-D-Ribose 1-methylphosphonate 5-phosphate + Diphosphate (R10186, EC 3.6.1.63). Catalysed by alpha-D-ribose 1-methylphosphonate 5-triphosphate diphosphatase: phnM (M801_3359).
  alpha-D-Ribose 1-methylphosphonate 5-phosphate => Methane + alpha-D-Ribose 1,2-cyclic phosphate 5-phosphate. alpha-D-Ribose 1-methylphosphonate 5-phosphate + S-Adenosyl-L-methionine + Reduced acceptor <=> alpha-D-Ribose 1,2-cyclic phosphate 5-phosphate + Methane + L-Methionine + 5'-Deoxyadenosine + Acceptor (R10204, EC 4.7.1.1). Catalysed by alpha-D-ribose 1-methylphosphonate 5-phosphate C-P lyase: phnJ (M801_3362).
  alpha-D-Ribose 1,2-cyclic phosphate 5-phosphate => D-Ribose 1,5-bisphosphate. alpha-D-Ribose 1,2-cyclic phosphate 5-phosphate + H2O <=> D-Ribose 1,5-bisphosphate (R10205, EC 3.1.4.55). Catalysed by phosphoribosyl 1,2-cyclic phosphate phosphodiesterase: phnP (M801_3357).
  2-Aminoethylphosphonate => Phosphonoacetaldehyde. 2-Aminoethylphosphonate + Pyruvate <=> Phosphonoacetaldehyde + L-Alanine (R04152, EC 2.6.1.37). Catalysed by 2-aminoethylphosphonate-pyruvate transaminase: phnW (M801_1349).
